Metabolic pathways - Neomoorella carbonis (part 2 of 5)
KEGG pathway ncj01100
Organism: Neomoorella carbonis (Prokaryotes > Bacteria > Clostridia > Neomoorella)
Genes are placed on KEGG's reference pathway by orthology. The organism may not use every step.
Only part of this genome's gene assignments is listed here.

## Citrate cycle, first carbon oxidation, oxaloacetate => 2-oxoglutarate (module M00010, complete in this genome)
1. Oxaloacetate + Acetyl-CoA <=> Citrate. Citrate + CoA <=> Acetyl-CoA + H2O + Oxaloacetate (R00351, EC 2.3.3.5). Catalysed by 2-methylcitrate synthase: gltA (MCACP_04210).
2. Citrate <=> Isocitrate. Citrate <=> cis-Aconitate + H2O (R01325, EC 4.2.1.3). Catalysed by aconitate hydratase A / 2-methylisocitrate dehydratase: leuC (MCACP_20820). Then: Isocitrate <=> cis-Aconitate + H2O (R01900, EC 4.2.1.3). Catalysed by aconitate hydratase A / 2-methylisocitrate dehydratase: leuC. Alternatively: Citrate <=> Isocitrate (R01324, EC 4.2.1.3). Catalysed by aconitate hydratase A / 2-methylisocitrate dehydratase: leuC.
3. Isocitrate <=> 2-Oxoglutarate. Isocitrate + NAD+ <=> 2-Oxoglutarate + CO2 + NADH + H+ (R00709, EC 1.1.1.41). Catalysed by isocitrate dehydrogenase (NAD+): icd (MCACP_10460).

## Pentose phosphate pathway, non-oxidative phase, fructose-6P => ribose-5P (module M00007, complete in this genome)
1. D-Fructose 6-phosphate + D-Glyceraldehyde 3-phosphate <=> D-Erythrose 4-phosphate + D-Xylulose 5-phosphate (R01067, EC 2.2.1.1). Catalysed by transketolase: aptA (MCACP_02540), aptB (MCACP_02550).
2. D-Erythrose 4-phosphate + D-Fructose 6-phosphate <=> Sedoheptulose 7-phosphate + D-Glyceraldehyde 3-phosphate. Sedoheptulose 7-phosphate + D-Glyceraldehyde 3-phosphate <=> D-Erythrose 4-phosphate + D-Fructose 6-phosphate (R08575, EC 2.2.1.2). Catalysed by transaldolase: tal (MCACP_27060).
3. Sedoheptulose 7-phosphate + D-Glyceraldehyde 3-phosphate <=> D-Ribose 5-phosphate + D-Xylulose 5-phosphate (R01641, EC 2.2.1.1). Catalysed by transketolase: aptA, aptB.
4. D-Xylulose 5-phosphate <=> D-Ribulose 5-phosphate. D-Ribulose 5-phosphate <=> D-Xylulose 5-phosphate (R01529, EC 5.1.3.1). Catalysed by ribulose-phosphate 3-epimerase: rpe (MCACP_09630).
5. D-Ribulose 5-phosphate <=> D-Ribose 5-phosphate. D-Ribose 5-phosphate <=> D-Ribulose 5-phosphate (R01056, EC 5.3.1.6). Catalysed by ribose 5-phosphate isomerase B: ywlF (MCACP_26960).

## Coenzyme A biosynthesis, pantothenate => CoA (module M00120, complete in this genome)
1. Pantothenate <=> D-4'-Phosphopantothenate. ATP + Pantothenate <=> ADP + D-4'-Phosphopantothenate (R03018, EC 2.7.1.33). Catalysed by type III pantothenate kinase: coaX (MCACP_01790).
2. D-4'-Phosphopantothenate <=> (R)-4'-Phosphopantothenoyl-L-cysteine. CTP + D-4'-Phosphopantothenate + L-Cysteine <=> CMP + Diphosphate + (R)-4'-Phosphopantothenoyl-L-cysteine (R04231, EC 6.3.2.5). Catalysed by phosphopantothenoylcysteine decarboxylase / phosphopantothenate---cysteine ligase: coaBC_1 (MCACP_09360).
3. (R)-4'-Phosphopantothenoyl-L-cysteine <=> Pantetheine 4'-phosphate. (R)-4'-Phosphopantothenoyl-L-cysteine <=> Pantetheine 4'-phosphate + CO2 (R03269, EC 4.1.1.36). Catalysed by phosphopantothenoylcysteine decarboxylase / phosphopantothenate---cysteine ligase: coaBC_1.
4. Pantetheine 4'-phosphate <=> Dephospho-CoA. ATP + Pantetheine 4'-phosphate <=> Diphosphate + Dephospho-CoA (R03035, EC 2.7.7.3). Catalysed by pantetheine-phosphate adenylyltransferase: coaD_2 (MCACP_20680), coaD_3 (MCACP_25270).
5. Dephospho-CoA <=> CoA. ATP + Dephospho-CoA <=> ADP + CoA (R00130, EC 2.7.1.24). Catalysed by dephospho-CoA kinase: coaE (MCACP_20190).

## Adenine ribonucleotide biosynthesis, IMP => ADP,ATP (module M00049, complete in this genome)
1. IMP <=> N6-(1,2-Dicarboxyethyl)-AMP. GTP + IMP + L-Aspartate <=> GDP + Orthophosphate + N6-(1,2-Dicarboxyethyl)-AMP (R01135, EC 6.3.4.4). Catalysed by adenylosuccinate synthase: purA (MCACP_26140).
2. N6-(1,2-Dicarboxyethyl)-AMP <=> AMP. N6-(1,2-Dicarboxyethyl)-AMP <=> Fumarate + AMP (R01083, EC 4.3.2.2). Catalysed by adenylosuccinate lyase: purB (MCACP_22840).
3. AMP <=> ADP. ATP + AMP <=> 2 ADP (R00127, EC 2.7.4.3). Catalysed by adenylate kinase: adk (MCACP_27410).
4. ADP <=> ATP. ATP + NDP <=> ADP + Nucleoside triphosphate (R00331, EC 2.7.4.6). Catalysed by nucleoside-diphosphate kinase: ndk.

## Polyamine biosynthesis, arginine => agmatine => putrescine => spermidine (module M00133, complete in this genome)
1. L-Arginine <=> Agmatine. L-Arginine <=> Agmatine + CO2 (R00566, EC 4.1.1.19). Catalysed by arginine decarboxylase: speA_2 (MCACP_25130).
2. Agmatine <=> Putrescine. Agmatine + H2O <=> Putrescine + Urea (R01157, EC 3.5.3.11). Catalysed by agmatinase: speB (MCACP_19950).
3. New starting compound: S-Adenosyl-L-methionine <=> S-Adenosylmethioninamine. S-Adenosyl-L-methionine + H+ <=> S-Adenosylmethioninamine + CO2 (R00178, EC 4.1.1.50). Catalysed by S-adenosylmethionine decarboxylase: speH (MCACP_14740).
4. S-Adenosylmethioninamine + Putrescine <=> Spermidine. S-Adenosylmethioninamine + Putrescine <=> 5'-Methylthioadenosine + Spermidine (R01920, EC 2.5.1.16). Catalysed by spermidine synthase: speE_1 (MCACP_19960).

## Glycine cleavage system (module M00621, complete in this genome)
1. Glycine + Lipoylprotein <=> [Protein]-S8-aminomethyldihydrolipoyllysine + CO2 (R03425, EC 1.4.4.2). Catalysed by glycine cleavage system P protein (glycine dehydrogenase) subunit 1: gcvPA (MCACP_21360); glycine cleavage system P protein (glycine dehydrogenase) subunit 2: gcvPB (MCACP_21350).
2. [Protein]-S8-aminomethyldihydrolipoyllysine + Tetrahydrofolate <=> Dihydrolipoylprotein + 5,10-Methylenetetrahydrofolate + Ammonia (R04125, EC 2.1.2.10). Catalysed by glycine cleavage system T protein (aminomethyltransferase): gcvT (MCACP_21380).
3. Dihydrolipoylprotein <=> Lipoylprotein. Dihydrolipoylprotein + NAD+ <=> Lipoylprotein + NADH + H+ (R03815, EC 1.8.1.4). Catalysed by dihydrolipoyl dehydrogenase: lpdG (MCACP_19570).
4. From the substrate of step 2: Glycine + Tetrahydrofolate <=> Ammonia + 5,10-Methylenetetrahydrofolate. Glycine + Tetrahydrofolate + NAD+ <=> 5,10-Methylenetetrahydrofolate + Ammonia + CO2 + NADH + H+ (R01221, EC 1.4.1.27). Catalysed by glycine cleavage system P protein (glycine dehydrogenase) subunit 1: gcvPA; glycine cleavage system P protein (glycine dehydrogenase) subunit 2: gcvPB; dihydrolipoyl dehydrogenase: lpdG; glycine cleavage system T protein (aminomethyltransferase): gcvT; glycine cleavage system H protein: gcvH_1 (MCACP_21370), gcvH_2 (MCACP_24600).

## Leucine biosynthesis, 2-oxoisovalerate => 2-oxoisocaproate (module M00432, complete in this genome)
1. 3-Methyl-2-oxobutanoic acid + Acetyl-CoA <=> alpha-Isopropylmalate. alpha-Isopropylmalate + CoA <=> Acetyl-CoA + 3-Methyl-2-oxobutanoic acid + H2O (R01213, EC 2.3.3.13). Catalysed by 2-isopropylmalate synthase: cimA (MCACP_24980), leuA (MCACP_25020).
2. alpha-Isopropylmalate => (2R,3S)-3-Isopropylmalate. alpha-Isopropylmalate <=> 2-Isopropylmaleate + H2O (R03968, EC 4.2.1.33). Catalysed by 3-isopropylmalate/(R)-2-methylmalate dehydratase large subunit: dmdA_1 (MCACP_23420), dmdA_2 (MCACP_25010); 3-isopropylmalate/(R)-2-methylmalate dehydratase small subunit: dmdB_1 (MCACP_23410), dmdB_2 (MCACP_25000). Then: (2R,3S)-3-Isopropylmalate <=> 2-Isopropylmaleate + H2O (R04001, EC 4.2.1.33). Catalysed by 3-isopropylmalate/(R)-2-methylmalate dehydratase large subunit: dmdA_1, dmdA_2; 3-isopropylmalate/(R)-2-methylmalate dehydratase small subunit: dmdB_1, dmdB_2.
3. (2R,3S)-3-Isopropylmalate <=> 4-Methyl-2-oxopentanoate. (2R,3S)-3-Isopropylmalate + NAD+ <=> (2S)-2-Isopropyl-3-oxosuccinate + NADH + H+ (R04426, EC 1.1.1.85). Catalysed by 3-isopropylmalate dehydrogenase: leuB (MCACP_24990). Then: 4-Methyl-2-oxopentanoate + CO2 <=> (2S)-2-Isopropyl-3-oxosuccinate (R01652). Non-enzymatic.

## Pyruvate oxidation, pyruvate => acetyl-CoA (module M00307, complete in this genome)
1. Pyruvate + Thiamin diphosphate => 2-(alpha-Hydroxyethyl)thiamine diphosphate. Pyruvate + Thiamin diphosphate <=> 2-(alpha-Hydroxyethyl)thiamine diphosphate + CO2 (R00014, EC 2.2.1.6). Catalysed by acetolactate synthase I/II/III large subunit: ilvB_1, ilvB_2; acetolactate synthase I/III small subunit: ilvH.
2. 2-(alpha-Hydroxyethyl)thiamine diphosphate + Enzyme N6-(lipoyl)lysine => [Dihydrolipoyllysine-residue acetyltransferase] S-acetyldihydrolipoyllysine + Thiamin diphosphate. Reaction R03270.
3. [Dihydrolipoyllysine-residue acetyltransferase] S-acetyldihydrolipoyllysine => Acetyl-CoA + Enzyme N6-(dihydrolipoyl)lysine. Reaction R02569.
* Alternative to steps 1-3: Pyruvate <=> Acetyl-CoA. Pyruvate + CoA + NAD+ <=> Acetyl-CoA + CO2 + NADH + H+ (R00209, EC 1.2.1.104). Catalysed by dihydrolipoyl dehydrogenase: lpdG. Alternatively: 2 Reduced ferredoxin + Acetyl-CoA + CO2 + 2 H+ <=> 2 Oxidized ferredoxin + Pyruvate + CoA (R01196, EC 1.2.7.1, 1.2.7.11). Catalysed by pyruvate ferredoxin oxidoreductase alpha subunit: MCACP_21070, porA (MCACP_26210); pyruvate ferredoxin oxidoreductase beta subunit: MCACP_21060, MCACP_26200; pyruvate ferredoxin oxidoreductase delta subunit: MCACP_21080, MCACP_26220; pyruvate ferredoxin oxidoreductase gamma subunit: padE (MCACP_21090); 2-oxoglutarate/2-oxoacid ferredoxin oxidoreductase subunit alpha: korA (MCACP_00520); 2-oxoglutarate/2-oxoacid ferredoxin oxidoreductase subunit beta: korB (MCACP_00530); 2-oxoisovalerate/pyruvate ferredoxin oxidoreductase gamma subunit: porC_2 (MCACP_26190); pyruvate-ferredoxin/flavodoxin oxidoreductase: MCACP_00910. Alternatively: Pyruvate + CoA + Oxidized flavodoxin <=> Acetyl-CoA + CO2 + Reduced flavodoxin (R10866, EC 1.2.8.1). Catalysed by pyruvate-ferredoxin/flavodoxin oxidoreductase: MCACP_00910.
4. Enzyme N6-(dihydrolipoyl)lysine <=> Enzyme N6-(lipoyl)lysine. Enzyme N6-(dihydrolipoyl)lysine + NAD+ <=> Enzyme N6-(lipoyl)lysine + NADH + H+ (R07618, EC 1.8.1.4). Catalysed by dihydrolipoyl dehydrogenase: lpdG.

## Thiamine salvage pathway, HMP/HET => TMP (module M00899, complete in this genome)
1. 5-(2-Hydroxyethyl)-4-methylthiazole <=> 4-Methyl-5-(2-phosphooxyethyl)thiazole. ATP + 5-(2-Hydroxyethyl)-4-methylthiazole <=> ADP + 4-Methyl-5-(2-phosphooxyethyl)thiazole (R04448, EC 2.7.1.50). Catalysed by hydroxyethylthiazole kinase: thiM (MCACP_06420).
2. New starting compound: 4-Amino-5-hydroxymethyl-2-methylpyrimidine <=> 4-Amino-2-methyl-5-(phosphooxymethyl)pyrimidine. ATP + 4-Amino-5-hydroxymethyl-2-methylpyrimidine <=> ADP + 4-Amino-2-methyl-5-(phosphooxymethyl)pyrimidine (R03471, EC 2.7.1.49). Catalysed by hydroxymethylpyrimidine/phosphomethylpyrimidine kinase: thiD (MCACP_09130).
3. 4-Amino-2-methyl-5-(phosphooxymethyl)pyrimidine <=> 4-Amino-5-hydroxymethyl-2-methylpyrimidine diphosphate. ATP + 4-Amino-2-methyl-5-(phosphooxymethyl)pyrimidine <=> ADP + 4-Amino-5-hydroxymethyl-2-methylpyrimidine diphosphate (R04509, EC 2.7.4.7). Catalysed by hydroxymethylpyrimidine/phosphomethylpyrimidine kinase: thiD.
4. 4-Amino-5-hydroxymethyl-2-methylpyrimidine diphosphate + 4-Methyl-5-(2-phosphooxyethyl)thiazole <=> Thiamin monophosphate. 4-Amino-5-hydroxymethyl-2-methylpyrimidine diphosphate + 4-Methyl-5-(2-phosphooxyethyl)thiazole <=> Diphosphate + Thiamin monophosphate (R03223, EC 2.5.1.3). Catalysed by thiamine-phosphate pyrophosphorylase: thiE_1 (MCACP_05960), thiE_2 (MCACP_24280).

## C10-C20 isoprenoid biosynthesis, bacteria (module M00364, complete in this genome)
1. Dimethylallyl diphosphate + Isopentenyl diphosphate <=> Geranyl diphosphate. Dimethylallyl diphosphate + Isopentenyl diphosphate <=> Diphosphate + Geranyl diphosphate (R01658, EC 2.5.1.1). Catalysed by geranylgeranyl diphosphate synthase, type II: MCACP_16640.
2. Geranyl diphosphate + Isopentenyl diphosphate <=> trans,trans-Farnesyl diphosphate. Geranyl diphosphate + Isopentenyl diphosphate <=> Diphosphate + trans,trans-Farnesyl diphosphate (R02003, EC 2.5.1.10). Catalysed by geranylgeranyl diphosphate synthase, type II: MCACP_16640.
3. trans,trans-Farnesyl diphosphate + Isopentenyl diphosphate <=> Geranylgeranyl diphosphate. trans,trans-Farnesyl diphosphate + Isopentenyl diphosphate <=> Diphosphate + Geranylgeranyl diphosphate (R02061, EC 2.5.1.29). Catalysed by geranylgeranyl diphosphate synthase, type II: MCACP_16640.

## Proline biosynthesis, glutamate => proline (module M00015, complete in this genome)
1. L-Glutamate <=> L-Glutamyl 5-phosphate. ATP + L-Glutamate <=> ADP + L-Glutamyl 5-phosphate (R00239, EC 2.7.2.11). Catalysed by glutamate 5-kinase: proB (MCACP_06100).
2. L-Glutamyl 5-phosphate <=> L-Glutamate 5-semialdehyde. L-Glutamate 5-semialdehyde + Orthophosphate + NADP+ <=> L-Glutamyl 5-phosphate + NADPH + H+ (R03313, EC 1.2.1.41). Catalysed by glutamate-5-semialdehyde dehydrogenase: proA (MCACP_06110).
3. L-Glutamate 5-semialdehyde <=> (S)-1-Pyrroline-5-carboxylate. L-Glutamate 5-semialdehyde <=> (S)-1-Pyrroline-5-carboxylate + H2O (R03314). Non-enzymatic.
4. (S)-1-Pyrroline-5-carboxylate <=> L-Proline. L-Proline + NADP+ <=> (S)-1-Pyrroline-5-carboxylate + NADPH + H+ (R01251, EC 1.5.1.2). Catalysed by pyrroline-5-carboxylate reductase: proC (MCACP_09050).

## UDP-Glc biosynthesis, Glc => UDP-Glc (module M00549, complete in this genome)
1. alpha-D-Glucose <=> alpha-D-Glucose 6-phosphate. Reaction R01786 (glcK_1, glkA, glcK_2), as in step 1 of module M00001.
2. alpha-D-Glucose 6-phosphate <=> D-Glucose 1-phosphate. D-Glucose 1-phosphate <=> alpha-D-Glucose 6-phosphate (R00959, EC 5.4.2.2). Catalysed by phosphomannomutase / phosphoglucomutase: algC_1 (MCACP_07600), algC_2 (MCACP_12060).
3. D-Glucose 1-phosphate <=> UDP-glucose. UTP + D-Glucose 1-phosphate <=> Diphosphate + UDP-glucose (R00289, EC 2.7.7.9). Catalysed by UTP--glucose-1-phosphate uridylyltransferase: gtaB (MCACP_15760).

## Arginine biosynthesis, ornithine => arginine (module M00844, complete in this genome)
1. Carbamoyl phosphate + L-Ornithine <=> L-Citrulline. Carbamoyl phosphate + L-Ornithine <=> Orthophosphate + L-Citrulline (R01398, EC 2.1.3.3). Catalysed by ornithine carbamoyltransferase: argF (MCACP_25530).
2. L-Citrulline + L-Aspartate <=> N-(L-Arginino)succinate. ATP + L-Citrulline + L-Aspartate <=> AMP + Diphosphate + N-(L-Arginino)succinate (R01954, EC 6.3.4.5). Catalysed by argininosuccinate synthase: argG (MCACP_25520).
3. N-(L-Arginino)succinate <=> L-Arginine + Fumarate. N-(L-Arginino)succinate <=> Fumarate + L-Arginine (R01086, EC 4.3.2.1). Catalysed by argininosuccinate lyase: argH_1 (MCACP_25510), argH_2 (MCACP_25740).

## Heme biosynthesis, archaea, siroheme => heme (module M00847, complete in this genome)
1. Siroheme <=> 12,18-Didecarboxysiroheme. Siroheme <=> 12,18-Didecarboxysiroheme + 2 CO2 (R12000, EC 4.1.1.111). Catalysed by siroheme decarboxylase: MCACP_14420, MCACP_14430.
2. 12,18-Didecarboxysiroheme <=> Fe-coproporphyrin III (R12001). Catalysed by Fe-coproporphyrin III synthase: mftC_2 (MCACP_14460).
3. Fe-coproporphyrin III <=> Heme. Fe-coproporphyrin III + 2 S-Adenosyl-L-methionine <=> Heme + 2 CO2 + 2 5'-Deoxyadenosine + 2 L-Methionine (R12002, EC 1.3.98.6). Catalysed by AdoMet-dependent heme synthase: mftC_1 (MCACP_14440).

## GDP-Man biosynthesis, Fru-6P => GDP-Man (module M01000, complete in this genome)
1. D-Fructose 6-phosphate <=> D-Mannose 6-phosphate. D-Mannose 6-phosphate <=> D-Fructose 6-phosphate (R00772, EC 5.3.1.8). Catalysed by mannose-6-phosphate isomerase: gmuF (MCACP_00200).
2. D-Mannose 6-phosphate <=> D-Mannose 1-phosphate (R01818, EC 5.4.2.8). Catalysed by phosphomannomutase / phosphoglucomutase: algC_1, algC_2; mannose-1-phosphate guanylyltransferase / phosphomannomutase: cugP (MCACP_21100).
3. D-Mannose 1-phosphate <=> GDP-mannose. GTP + D-Mannose 1-phosphate <=> Diphosphate + GDP-mannose (R00885, EC 2.7.7.13). Catalysed by mannose-1-phosphate guanylyltransferase: algA_1 (MCACP_07590), algA_2 (MCACP_12050); mannose-1-phosphate guanylyltransferase / phosphomannomutase: cugP.

## Cysteine biosynthesis, serine => cysteine (module M00021, complete in this genome)
1. L-Serine <=> O-Acetyl-L-serine. L-Serine + Acetyl-CoA <=> O-Acetyl-L-serine + CoA (R00586, EC 2.3.1.30). Catalysed by serine O-acetyltransferase: cysE (MCACP_27920).
2. O-Acetyl-L-serine + Hydrogen sulfide <=> L-Cysteine. O-Acetyl-L-serine + Hydrogen sulfide <=> L-Cysteine + Acetate (R00897, EC 2.5.1.47). Catalysed by cysteine synthase: cysK (MCACP_19030), cysK1 (MCACP_21760).

## Phosphate acetyltransferase-acetate kinase pathway, acetyl-CoA => acetate (module M00579, complete in this genome)
1. Acetyl-CoA <=> Acetyl phosphate. Acetyl-CoA + Orthophosphate <=> CoA + Acetyl phosphate (R00230, EC 2.3.1.8). Catalysed by putative phosphotransacetylase: pduL_1 (MCACP_09090), pduL_2 (MCACP_10930), pduL_3 (MCACP_13540), pduL_4 (MCACP_25900).
2. Acetyl phosphate <=> Acetate. ATP + Acetate <=> ADP + Acetyl phosphate (R00315, EC 2.7.2.1). Catalysed by acetate kinase: ackA_1 (MCACP_09860), ackA_2 (MCACP_25880).

## Pentose phosphate pathway (Pentose phosphate cycle) (module M00004, partly present)
1. beta-D-Glucose 6-phosphate <=> D-Glucono-1,5-lactone 6-phosphate. beta-D-Glucose 6-phosphate + NADP+ <=> D-Glucono-1,5-lactone 6-phosphate + NADPH + H+ (R02736, EC 1.1.1.363, 1.1.1.49). Catalysed by glucose-6-phosphate 1-dehydrogenase: zwf (MCACP_25830). Alternatively: beta-D-Glucose 6-phosphate + NAD+ <=> D-Glucono-1,5-lactone 6-phosphate + NADH + H+ (R10907, EC 1.1.1.363). Catalysed by glucose-6-phosphate 1-dehydrogenase: zwf.
2. D-Glucono-1,5-lactone 6-phosphate <=> 6-Phospho-D-gluconate. Reaction R02035.
3. 6-Phospho-D-gluconate <=> D-Ribulose 5-phosphate. 6-Phospho-D-gluconate + NADP+ <=> D-Ribulose 5-phosphate + CO2 + NADPH + H+ (R01528, EC 1.1.1.44). Catalysed by 6-phosphogluconate dehydrogenase: MCACP_14750. Alternatively: 6-Phospho-D-gluconate + NAD+ <=> D-Ribulose 5-phosphate + CO2 + NADH + H+ (R10221, EC 1.1.1.343). Catalysed by 6-phosphogluconate dehydrogenase: MCACP_14750.
4. D-Ribulose 5-phosphate <=> D-Xylulose 5-phosphate. Reaction R01529 (rpe), as in step 4 of module M00007.
5. From the product of step 3: D-Ribulose 5-phosphate <=> D-Ribose 5-phosphate. Reaction R01056 (ywlF), as in step 5 of module M00007.
6. D-Ribose 5-phosphate + D-Xylulose 5-phosphate <=> Sedoheptulose 7-phosphate + D-Glyceraldehyde 3-phosphate. Reaction R01641 (aptA, aptB), as in step 3 of module M00007.
7. Sedoheptulose 7-phosphate + D-Glyceraldehyde 3-phosphate <=> D-Erythrose 4-phosphate + D-Fructose 6-phosphate. Reaction R08575 (tal), as in step 2 of module M00007.
8. D-Erythrose 4-phosphate + D-Xylulose 5-phosphate <=> D-Fructose 6-phosphate + D-Glyceraldehyde 3-phosphate. Reaction R01067 (aptA, aptB), as in step 1 of module M00007.
9. D-Fructose 6-phosphate <=> alpha-D-Glucose 6-phosphate. Reaction R13199 (pgiA_1, pgiA_2), as in step 2 of module M00001.
10. alpha-D-Glucose 6-phosphate <=> beta-D-Glucose 6-phosphate (R02739, EC 5.3.1.9). Catalysed by glucose-6-phosphate isomerase, archaeal: pgiA_1, pgiA_2.

## Cobalamin biosynthesis, anaerobic, uroporphyrinogen III => sirohydrochlorin => cobyrinate a,c-diamide (module M00924, partly present)
1. Uroporphyrinogen III <=> Precorrin 2. 2 S-Adenosyl-L-methionine + Uroporphyrinogen III <=> 2 S-Adenosyl-L-homocysteine + Precorrin 2 (R03194, EC 2.1.1.107). Catalysed by uroporphyrinogen III methyltransferase / synthase: cysG_1 (MCACP_14470).
2. Precorrin 2 <=> Sirohydrochlorin. Precorrin 2 + NAD+ <=> Sirohydrochlorin + NADH + H+ (R03947, EC 1.3.1.76). Catalysed by precorrin-2 dehydrogenase: cysG_2 (MCACP_14500).
3. Sirohydrochlorin <=> Cobalt-sirohydrochlorin. Reaction R05807.
4. Cobalt-sirohydrochlorin <=> Cobalt-factor III. Cobalt-sirohydrochlorin + S-Adenosyl-L-methionine <=> Cobalt-factor III + S-Adenosyl-L-homocysteine (R05808, EC 2.1.1.151). Catalysed by precorrin-2/cobalt-factor-2 C20-methyltransferase: cbiL (MCACP_12620).
5. Cobalt-factor III <=> Cobalt-precorrin 4. S-Adenosyl-L-methionine + Cobalt-factor III + Reduced acceptor <=> S-Adenosyl-L-homocysteine + Cobalt-precorrin 4 + Acceptor (R11580, EC 2.1.1.272). Catalysed by precorrin-3B C17-methyltransferase / cobalt-factor III methyltransferase: cbiH (MCACP_12650).
6. Cobalt-precorrin 4 <=> Cobalt-precorrin 5A. Cobalt-precorrin 4 + S-Adenosyl-L-methionine <=> Cobalt-precorrin 5A + S-Adenosyl-L-homocysteine (R05810, EC 2.1.1.271). Catalysed by precorrin-4/cobalt-precorrin-4 C11-methyltransferase: cbiF (MCACP_12630).
7. Cobalt-precorrin 5A <=> Cobalt-precorrin 5B. Cobalt-precorrin 5A + H2O <=> Cobalt-precorrin 5B + Acetaldehyde (R07772, EC 3.7.1.12). Catalysed by cobalt-precorrin 5A hydrolase: cbiG (MCACP_12640).
8. Cobalt-precorrin 5B <=> Cobalt-precorrin 6. Cobalt-precorrin 5B + S-Adenosyl-L-methionine <=> Cobalt-precorrin 6 + S-Adenosyl-L-homocysteine (R07773, EC 2.1.1.195). Catalysed by cobalt-precorrin-5B (C1)-methyltransferase: cbiD (MCACP_12590).
9. Cobalt-precorrin 6 <=> Cobalt-dihydro-precorrin 6. Cobalt-precorrin 6 + NADH + H+ <=> Cobalt-dihydro-precorrin 6 + NAD+ (R05812, EC 1.3.1.106). Catalysed by precorrin-6A/cobalt-precorrin-6A reductase: cbiJ_1 (MCACP_12660), cbiJ_2 (MCACP_13950).
10. Cobalt-dihydro-precorrin 6 <=> Cobalt-precorrin 7. Reaction R07774.
11. Cobalt-precorrin 7 <=> Cobalt-precorrin 8. Cobalt-precorrin 7 + S-Adenosyl-L-methionine <=> Cobalt-precorrin 8 + S-Adenosyl-L-homocysteine (R07775, EC 2.1.1.289). Catalysed by cobalt-precorrin-7 (C5)-methyltransferase: cbiET_1 (MCACP_12600).
12. Cobalt-precorrin 8 <=> Cobyrinate (R05814, EC 5.4.99.60). Catalysed by precorrin-8X/cobalt-precorrin-8 methylmutase: cobH (MCACP_12680).
13. Cobyrinate <=> Cob(II)yrinate a,c diamide. Cobyrinate + 2 L-Glutamine + 2 ATP + 2 H2O <=> Cob(II)yrinate a,c diamide + 2 L-Glutamate + 2 ADP + 2 Orthophosphate (R05815, EC 6.3.5.11). Catalysed by cobyrinic acid a,c-diamide synthase: cbiA_1 (MCACP_12710), cbiA_2 (MCACP_18420).

## De novo purine biosynthesis, PRPP + glutamine => IMP (module M00048, partly present)
1. 5-Phospho-alpha-D-ribose 1-diphosphate + L-Glutamine <=> 5-Phosphoribosylamine. 5-Phosphoribosylamine + Diphosphate + L-Glutamate <=> L-Glutamine + 5-Phospho-alpha-D-ribose 1-diphosphate + H2O (R01072, EC 2.4.2.14). Catalysed by amidophosphoribosyltransferase: purF (MCACP_22790).
2. 5-Phosphoribosylamine <=> 5'-Phosphoribosylglycinamide. ATP + 5-Phosphoribosylamine + Glycine <=> ADP + Orthophosphate + 5'-Phosphoribosylglycinamide (R04144, EC 6.3.4.13). Catalysed by phosphoribosylamine---glycine ligase: purD (MCACP_22750).
3. 5'-Phosphoribosylglycinamide <=> 5'-Phosphoribosyl-N-formylglycinamide. 10-Formyltetrahydrofolate + 5'-Phosphoribosylglycinamide <=> Tetrahydrofolate + 5'-Phosphoribosyl-N-formylglycinamide (R04325, EC 2.1.2.2). Catalysed by phosphoribosylglycinamide formyltransferase 1: purN (MCACP_22770).
4. 5'-Phosphoribosyl-N-formylglycinamide <=> 2-(Formamido)-N1-(5'-phosphoribosyl)acetamidine. ATP + 5'-Phosphoribosyl-N-formylglycinamide + L-Glutamine + H2O <=> ADP + Orthophosphate + 2-(Formamido)-N1-(5'-phosphoribosyl)acetamidine + L-Glutamate (R04463, EC 6.3.5.3). Catalysed by phosphoribosylformylglycinamidine synthase subunit PurS: purS (MCACP_22820); phosphoribosylformylglycinamidine synthase subunit PurQ / glutaminase: purQ (MCACP_22810); phosphoribosylformylglycinamidine synthase subunit PurL: purL (MCACP_22800).
5. 2-(Formamido)-N1-(5'-phosphoribosyl)acetamidine <=> Aminoimidazole ribotide. ATP + 2-(Formamido)-N1-(5'-phosphoribosyl)acetamidine <=> ADP + Orthophosphate + Aminoimidazole ribotide (R04208, EC 6.3.3.1). Catalysed by phosphoribosylformylglycinamidine cyclo-ligase: purM (MCACP_22780).
6. Aminoimidazole ribotide <=> 5-Carboxyamino-1-(5-phospho-D-ribosyl)imidazole. Reaction R07404.
7. 5-Carboxyamino-1-(5-phospho-D-ribosyl)imidazole <=> 1-(5-Phospho-D-ribosyl)-5-amino-4-imidazolecarboxylate (R07405, EC 5.4.99.18). Catalysed by 5-(carboxyamino)imidazole ribonucleotide mutase: purE (MCACP_22850).
8. 1-(5-Phospho-D-ribosyl)-5-amino-4-imidazolecarboxylate <=> 1-(5'-Phosphoribosyl)-5-amino-4-(N-succinocarboxamide)-imidazole. ATP + 1-(5-Phospho-D-ribosyl)-5-amino-4-imidazolecarboxylate + L-Aspartate <=> ADP + Orthophosphate + 1-(5'-Phosphoribosyl)-5-amino-4-(N-succinocarboxamide)-imidazole (R04591, EC 6.3.2.6). Catalysed by phosphoribosylaminoimidazole-succinocarboxamide synthase: purC (MCACP_22830).
9. 1-(5'-Phosphoribosyl)-5-amino-4-(N-succinocarboxamide)-imidazole <=> 1-(5'-Phosphoribosyl)-5-amino-4-imidazolecarboxamide. 1-(5'-Phosphoribosyl)-5-amino-4-(N-succinocarboxamide)-imidazole <=> Fumarate + 1-(5'-Phosphoribosyl)-5-amino-4-imidazolecarboxamide (R04559, EC 4.3.2.2). Catalysed by adenylosuccinate lyase: purB.
10. 1-(5'-Phosphoribosyl)-5-amino-4-imidazolecarboxamide <=> 1-(5'-Phosphoribosyl)-5-formamido-4-imidazolecarboxamide. 10-Formyltetrahydrofolate + 1-(5'-Phosphoribosyl)-5-amino-4-imidazolecarboxamide <=> Tetrahydrofolate + 1-(5'-Phosphoribosyl)-5-formamido-4-imidazolecarboxamide (R04560, EC 2.1.2.3). Catalysed by phosphoribosylaminoimidazolecarboxamide formyltransferase / IMP cyclohydrolase: purH (MCACP_22760).
11. 1-(5'-Phosphoribosyl)-5-formamido-4-imidazolecarboxamide <=> IMP. IMP + H2O <=> 1-(5'-Phosphoribosyl)-5-formamido-4-imidazolecarboxamide (R01127, EC 3.5.4.10). Catalysed by phosphoribosylaminoimidazolecarboxamide formyltransferase / IMP cyclohydrolase: purH.

## Citrate cycle (TCA cycle, Krebs cycle) (module M00009, partly present)
1. Acetyl-CoA + Oxaloacetate <=> Citrate. Reaction R00351 (gltA), as in step 1 of module M00010.
2. Citrate <=> Isocitrate. Reaction R01325 (leuC), as in step 2 of module M00010. Then: Reaction R01900 (leuC), as in step 2 of module M00010. Alternatively: Reaction R01324 (leuC), as in step 2 of module M00010.
3. Isocitrate <=> 2-Oxoglutarate. Reaction R00709 (icd), as in step 3 of module M00010.
4. 2-Oxoglutarate + Enzyme N6-(lipoyl)lysine => [Dihydrolipoyllysine-residue succinyltransferase] S-succinyldihydrolipoyllysine. Reaction R00621 then R03316 or R01700.
5. [Dihydrolipoyllysine-residue succinyltransferase] S-succinyldihydrolipoyllysine => Succinyl-CoA + Enzyme N6-(dihydrolipoyl)lysine. Reaction R02570.
6. Enzyme N6-(dihydrolipoyl)lysine <=> Enzyme N6-(lipoyl)lysine. Reaction R07618 (lpdG), as in step 4 of module M00307.
* Alternative to steps 4-5: 2-Oxoglutarate <=> Succinyl-CoA. 2 Reduced ferredoxin + Succinyl-CoA + CO2 + 2 H+ <=> 2 Oxidized ferredoxin + 2-Oxoglutarate + CoA (R01197, EC 1.2.7.11, 1.2.7.3). Catalysed by 2-oxoglutarate/2-oxoacid ferredoxin oxidoreductase subunit alpha: korA; 2-oxoglutarate/2-oxoacid ferredoxin oxidoreductase subunit beta: korB; 2-oxoglutarate ferredoxin oxidoreductase subunit delta: MCACP_00550.
7. Succinyl-CoA <=> Succinate. ATP + Succinate + CoA <=> ADP + Orthophosphate + Succinyl-CoA (R00405, EC 6.2.1.5). Catalysed by succinyl-CoA synthetase alpha subunit: sucD_1 (MCACP_01440), sucD_3 (MCACP_11300); succinyl-CoA synthetase beta subunit: sucC_1 (MCACP_01420), sucC_2 (MCACP_11290).
8. Succinate <=> Fumarate. Reaction R02164.
9. Fumarate <=> (S)-Malate. (S)-Malate <=> Fumarate + H2O (R01082, EC 4.2.1.2). Catalysed by fumarate hydratase subunit alpha: ttdA (MCACP_23820); fumarate hydratase subunit beta: fumB (MCACP_23810).
10. (S)-Malate <=> Oxaloacetate. (S)-Malate + NAD+ <=> Oxaloacetate + NADH + H+ (R00342, EC 1.1.1.37). Catalysed by malate dehydrogenase: mdh (MCACP_19830).

## Reductive citrate cycle (Arnon-Buchanan cycle) (module M00173, partly present)
1. Acetyl-CoA <=> Pyruvate. Reaction R01196 (MCACP_21070, porA, MCACP_21060, MCACP_26200, MCACP_21080, MCACP_26220, padE, korA, korB, porC_2, MCACP_00910), as in the alternative to steps 1-3 of module M00307. Alternatively: Reaction R10866 (MCACP_00910), as in the alternative to steps 1-3 of module M00307.
2. Pyruvate <=> Phosphoenolpyruvate. ATP + Pyruvate + Orthophosphate <=> AMP + Phosphoenolpyruvate + Diphosphate (R00206, EC 2.7.9.1). Catalysed by pyruvate, orthophosphate dikinase: ppdK (MCACP_06840).
3. Phosphoenolpyruvate <=> Oxaloacetate. Reaction R00345.
* Alternative to steps 2-3: Pyruvate <=> Oxaloacetate. ATP + Pyruvate + HCO3- <=> ADP + Orthophosphate + Oxaloacetate (R00344, EC 6.4.1.1). Catalysed by pyruvate carboxylase subunit B: oadA_2 (MCACP_20630).
4. Oxaloacetate <=> (S)-Malate. Reaction R00342 (mdh), as in step 10 of module M00009.
5. (S)-Malate <=> Fumarate. Reaction R01082 (ttdA, fumB), as in step 9 of module M00009.
6. Fumarate <=> Succinate. Reaction R02164 or R00402.
7. Succinate <=> Succinyl-CoA. Reaction R00405 (sucD_1, sucD_3, sucC_1, sucC_2), as in step 7 of module M00009.
8. Succinyl-CoA <=> 2-Oxoglutarate. Reaction R01197 (korA, korB, MCACP_00550), as in the alternative to steps 4-5 of module M00009.
9. 2-Oxoglutarate <=> Isocitrate. Reaction R00267.
10. Isocitrate <=> cis-Aconitate. Reaction R01900 (leuC), as in step 2 of module M00010.
11. cis-Aconitate <=> Citrate. Reaction R01325 (leuC), as in step 2 of module M00010.
12. Citrate <=> (3S)-Citryl-CoA. Reaction R01322.
13. (3S)-Citryl-CoA <=> Oxaloacetate + Acetyl-CoA. Reaction R00354.

## Tetrahydrofolate biosynthesis, GTP => THF (module M00126, partly present)
1. GTP <=> Formamidopyrimidine nucleoside triphosphate. GTP + H2O <=> Formamidopyrimidine nucleoside triphosphate (R00428, EC 3.5.4.16). Catalysed by GTP cyclohydrolase IA: folE (MCACP_06280).
2. Formamidopyrimidine nucleoside triphosphate <=> 2,5-Diaminopyrimidine nucleoside triphosphate. Formamidopyrimidine nucleoside triphosphate + H2O <=> 2,5-Diaminopyrimidine nucleoside triphosphate + Formate (R05046, EC 3.5.4.16). Catalysed by GTP cyclohydrolase IA: folE.
3. 2,5-Diaminopyrimidine nucleoside triphosphate <=> 2,5-Diamino-6-(5'-triphosphoryl-3',4'-trihydroxy-2'-oxopentyl)-amino-4-oxopyrimidine (R05048, EC 3.5.4.16). Catalysed by GTP cyclohydrolase IA: folE.
4. 2,5-Diamino-6-(5'-triphosphoryl-3',4'-trihydroxy-2'-oxopentyl)-amino-4-oxopyrimidine <=> 7,8-Dihydroneopterin 3'-triphosphate. 7,8-Dihydroneopterin 3'-triphosphate + H2O <=> 2,5-Diamino-6-(5'-triphosphoryl-3',4'-trihydroxy-2'-oxopentyl)-amino-4-oxopyrimidine (R04639, EC 3.5.4.16). Catalysed by GTP cyclohydrolase IA: folE.
5. 7,8-Dihydroneopterin 3'-triphosphate <=> Dihydroneopterin phosphate. Reaction R04638.
6. Dihydroneopterin phosphate <=> 7,8-Dihydroneopterin. Reaction R04621.
7. 7,8-Dihydroneopterin <=> 6-(Hydroxymethyl)-7,8-dihydropterin. 7,8-Dihydroneopterin <=> Glycolaldehyde + 6-(Hydroxymethyl)-7,8-dihydropterin (R03504, EC 4.1.2.25). Catalysed by 7,8-dihydroneopterin aldolase/epimerase/oxygenase: folB (MCACP_06270).
8. 6-(Hydroxymethyl)-7,8-dihydropterin <=> 6-Hydroxymethyl-7,8-dihydropterin diphosphate. ATP + 6-(Hydroxymethyl)-7,8-dihydropterin <=> AMP + 6-Hydroxymethyl-7,8-dihydropterin diphosphate (R03503, EC 2.7.6.3). Catalysed by 2-amino-4-hydroxy-6-hydroxymethyldihydropteridine diphosphokinase: folK (MCACP_01730).
9. From the product of step 7: 6-(Hydroxymethyl)-7,8-dihydropterin <=> Dihydropteroate. 6-(Hydroxymethyl)-7,8-dihydropterin + 4-Aminobenzoate <=> Dihydropteroate + H2O (R03066, EC 2.5.1.15). Catalysed by dihydropteroate synthase: MCACP_01340.
10. From the product of step 8: 6-Hydroxymethyl-7,8-dihydropterin diphosphate <=> Dihydropteroate. 6-Hydroxymethyl-7,8-dihydropterin diphosphate + 4-Aminobenzoate <=> Diphosphate + Dihydropteroate (R03067, EC 2.5.1.15). Catalysed by dihydropteroate synthase: MCACP_01340.
11. Dihydropteroate <=> Dihydrofolate. ATP + Dihydropteroate + L-Glutamate <=> ADP + Orthophosphate + Dihydrofolate (R02237, EC 6.3.2.12, 6.3.2.17). Catalysed by dihydrofolate synthase / folylpolyglutamate synthase: fpgS (MCACP_05820).
12. Dihydrofolate <=> Tetrahydrofolate. Reaction R00936 or R00939.

## Cobalamin biosynthesis, cobyrinate a,c-diamide => cobalamin (module M00122, partly present)
1. Cob(II)yrinate a,c diamide <=> Adenosyl cobyrinate a,c diamide. 2 ATP + 2 Cob(II)yrinate a,c diamide + [Reduced NADPH---hemoprotein reductase] <=> 2 Triphosphate + 2 Adenosyl cobyrinate a,c diamide + [Oxidized NADPH---hemoprotein reductase] (R12184, EC 2.5.1.17). Catalysed by cob(I)alamin adenosyltransferase: cobO (MCACP_15580).
2. Adenosyl cobyrinate a,c diamide <=> Adenosyl cobyrinate hexaamide. Adenosyl cobyrinate a,c diamide + 4 L-Glutamine + 4 ATP + 4 H2O <=> Adenosyl cobyrinate hexaamide + 4 L-Glutamate + 4 Orthophosphate + 4 ADP (R05225, EC 6.3.5.10). Catalysed by adenosylcobyric acid synthase: cobQ (MCACP_12690).
3. Adenosyl cobyrinate hexaamide <=> Adenosyl cobinamide. ATP + Adenosyl cobyrinate hexaamide + (R)-1-Aminopropan-2-ol <=> ADP + Orthophosphate + Adenosyl cobinamide (R07302, EC 6.3.1.10). Catalysed by adenosylcobinamide-phosphate synthase: cobD_1 (MCACP_12700).
4. Adenosyl cobinamide <=> Adenosyl cobinamide phosphate. Adenosyl cobinamide + ATP <=> Adenosyl cobinamide phosphate + ADP (R05221, EC 2.7.1.156). Catalysed by adenosylcobinamide kinase / adenosylcobinamide-phosphate guanylyltransferase: cobU (MCACP_12580). Alternatively: Adenosyl cobinamide + GTP <=> Adenosyl cobinamide phosphate + GDP (R06558, EC 2.7.1.156). Catalysed by adenosylcobinamide kinase / adenosylcobinamide-phosphate guanylyltransferase: cobU.
* Alternative to steps 3-4: Adenosyl cobyrinate hexaamide <=> Adenosyl cobinamide phosphate. Adenosyl cobyrinate hexaamide + D-1-Aminopropan-2-ol O-phosphate + ATP <=> Adenosyl cobinamide phosphate + ADP + Orthophosphate (R06529, EC 6.3.1.10). Catalysed by adenosylcobinamide-phosphate synthase: cobD_1.
5. Adenosyl cobinamide phosphate <=> Adenosine-GDP-cobinamide. Adenosyl cobinamide phosphate + GTP <=> Adenosine-GDP-cobinamide + Diphosphate (R05222, EC 2.7.7.62). Catalysed by adenosylcobinamide kinase / adenosylcobinamide-phosphate guanylyltransferase: cobU.
6. New starting compound: Dimethylbenzimidazole <=> N1-(5-Phospho-alpha-D-ribosyl)-5,6-dimethylbenzimidazole. Nicotinate D-ribonucleotide + Dimethylbenzimidazole <=> Nicotinate + N1-(5-Phospho-alpha-D-ribosyl)-5,6-dimethylbenzimidazole + H+ (R04148, EC 2.4.2.21). Catalysed by nicotinate-nucleotide--dimethylbenzimidazole phosphoribosyltransferase: cobT (MCACP_12720).
7. N1-(5-Phospho-alpha-D-ribosyl)-5,6-dimethylbenzimidazole <=> alpha-Ribazole. Reaction R04594.
8. Adenosine-GDP-cobinamide + alpha-Ribazole <=> Cobamide coenzyme. Cobamide coenzyme + GMP <=> Adenosine-GDP-cobinamide + alpha-Ribazole (R05223, EC 2.7.8.26). Catalysed by adenosylcobinamide-GDP ribazoletransferase: cobS (MCACP_12730).

## Riboflavin biosynthesis, plants and bacteria, GTP => riboflavin/FMN/FAD (module M00125, partly present)
1. GTP <=> 2,5-Diamino-6-(5-phospho-D-ribosylamino)pyrimidin-4(3H)-one. GTP + 4 H2O <=> Formate + 2,5-Diamino-6-(5-phospho-D-ribosylamino)pyrimidin-4(3H)-one + 2 Orthophosphate (R00425, EC 3.5.4.25). Catalysed by 3,4-dihydroxy 2-butanone 4-phosphate synthase / GTP cyclohydrolase II: ribBA (MCACP_09660).
2. 2,5-Diamino-6-(5-phospho-D-ribosylamino)pyrimidin-4(3H)-one <=> 5-Amino-6-(5'-phosphoribosylamino)uracil. 2,5-Diamino-6-(5-phospho-D-ribosylamino)pyrimidin-4(3H)-one + H2O <=> 5-Amino-6-(5'-phosphoribosylamino)uracil + Ammonia (R03459, EC 3.5.4.26). Catalysed by diaminohydroxyphosphoribosylaminopyrimidine deaminase / 5-amino-6-(5-phosphoribosylamino)uracil reductase: ribD (MCACP_09640).
3. 5-Amino-6-(5'-phosphoribosylamino)uracil <=> 5-Amino-6-(5'-phospho-D-ribitylamino)uracil. 5-Amino-6-(5'-phospho-D-ribitylamino)uracil + NADP+ <=> 5-Amino-6-(5'-phosphoribosylamino)uracil + NADPH + H+ (R03458, EC 1.1.1.193). Catalysed by diaminohydroxyphosphoribosylaminopyrimidine deaminase / 5-amino-6-(5-phosphoribosylamino)uracil reductase: ribD.
4. 5-Amino-6-(5'-phospho-D-ribitylamino)uracil <=> 5-Amino-6-(1-D-ribitylamino)uracil. Reaction R07280.
